One subsystem of AGORA2 Bacillus cereus HuA2 9, a genome-scale metabolic model of Bacillus cereus HuA2 9, version 2.01: 6 reactions and 5 genes.

1. carbamate hydro-lyase, EC 4.2.1.104
   Cyanate + H2O => Carbamate  (cytosol)
   Genes: WP_001081567.1 or IG9_RS23860

2. carbamate hydro-lyase, EC 4.2.1.104
   Carbamate + 2 H+ <=> CO2 + Ammonium  (cytosol)
   Genes: WP_001081567.1 or IG9_RS23860

3. Cyanate C-N-lyase
   Cyanate + H+ + Bicarbonate <=> Carbamate + CO2  (cytosol)
   Genes: WP_001081567.1 or IG9_RS23860

4. NADH:hydroxylamine oxidoreductase
   H2O + NAD+ + Ammonium <=> 2 H+ + Hydroxylamine + NADH  (cytosol)
   Genes: IG9_RS04515 or WP_002137545.1

5. nitric oxide dioxygenase, EC 1.14.12.17
   NADH + 2 Nitric oxide + 2 O2 => H+ + NAD+ + 2 Nitrate  (cytosol)
   Genes: 1053204.3.3578_87.peg

6. nitric oxide dioxygenase, EC 1.14.12.17
   NADPH + 2 Nitric oxide + 2 O2 => H+ + NADP+ + 2 Nitrate  (cytosol)
   Genes: 1053204.3.3578_87.peg

Genes: WP_001081567.1, IG9_RS23860, IG9_RS04515, WP_002137545.1, 1053204.3.3578_87.peg

Subsystem: Nitrogen metabolism